Fatty acid biosynthesis in Escherichia coli KTE129
Subsystem of AGORA2 Escherichia coli KTE129, a genome-scale metabolic model of Escherichia coli KTE129, version 2.01. It holds 3 reactions and 2 genes.

1. 3-Hydroxy-OPC4-CoA :NAD+ Oxidoreductase
   3-Hydroxy-OPC4-CoA + NAD+ <=> 3-Oxo-OPC4-CoA + H+ + NADH  (cytosol)
   Genes: WIS_RS12165 or WIS_RS04500

2. 3-Hydroxy-OPC6-CoA:NAD+ Oxidoreductase
   3-Hydroxy-OPC6-CoA + NAD+ <=> 3-Oxo-OPC6-CoA + H+ + NADH  (cytosol)
   Genes: WIS_RS04500 or WIS_RS12165

3. 3-Hydroxy-OPC8-CoA:NAD+ Oxidoreductase
   3-Hydroxy-OPC8-CoA + NAD+ <=> 3-Oxo-OPC8-CoA + H+ + NADH  (cytosol)
   Genes: WIS_RS12165 or WIS_RS04500

Genes: WIS_RS12165, WIS_RS04500